Carbon metabolism - Pandoraea fibrosis
KEGG pathway pfib01200
Organism: Pandoraea fibrosis (Prokaryotes > Bacteria > Betaproteobacteria > Pandoraea)
The steps and any description are KEGG's general ones. This genome's genes are matched to them by orthology.
Class: Pathway map

Pentose phosphate pathway (Pentose phosphate cycle) (module M00004, complete in this genome)
1) beta-D-Glucose 6-phosphate => D-Glucono-1,5-lactone 6-phosphate. beta-D-Glucose 6-phosphate + NADP+ <=> D-Glucono-1,5-lactone 6-phosphate + NADPH + H+ (R02736, EC 1.1.1.363, 1.1.1.49). Catalysed by glucose-6-phosphate 1-dehydrogenase: zwf (PI93_022375). Alternatively: beta-D-Glucose 6-phosphate + NAD+ <=> D-Glucono-1,5-lactone 6-phosphate + NADH + H+ (R10907, EC 1.1.1.363). Catalysed by glucose-6-phosphate 1-dehydrogenase: zwf.
2) D-Glucono-1,5-lactone 6-phosphate => 6-Phospho-D-gluconate. D-Glucono-1,5-lactone 6-phosphate + H2O <=> 6-Phospho-D-gluconate (R02035, EC 3.1.1.31). Catalysed by 6-phosphogluconolactonase: pgl (PI93_022370).
3) 6-Phospho-D-gluconate => D-Ribulose 5-phosphate. 6-Phospho-D-gluconate + NADP+ <=> D-Ribulose 5-phosphate + CO2 + NADPH + H+ (R01528, EC 1.1.1.44). Catalysed by 6-phosphogluconate dehydrogenase: gnd (PI93_015440). Alternatively: 6-Phospho-D-gluconate + NAD+ <=> D-Ribulose 5-phosphate + CO2 + NADH + H+ (R10221, EC 1.1.1.343). Catalysed by 6-phosphogluconate dehydrogenase: gnd.
4) D-Ribulose 5-phosphate <=> D-Xylulose 5-phosphate (R01529, EC 5.1.3.1). Catalysed by ribulose-phosphate 3-epimerase: PI93_006120.
5) From the product of step 3: D-Ribulose 5-phosphate <=> D-Ribose 5-phosphate. D-Ribose 5-phosphate <=> D-Ribulose 5-phosphate (R01056, EC 5.3.1.6). Catalysed by ribose 5-phosphate isomerase A: rpiA (PI93_017150).
6) D-Ribose 5-phosphate + D-Xylulose 5-phosphate <=> Sedoheptulose 7-phosphate + D-Glyceraldehyde 3-phosphate. Sedoheptulose 7-phosphate + D-Glyceraldehyde 3-phosphate <=> D-Ribose 5-phosphate + D-Xylulose 5-phosphate (R01641, EC 2.2.1.1). Catalysed by transketolase: tkt (PI93_006625).
7) Sedoheptulose 7-phosphate + D-Glyceraldehyde 3-phosphate <=> D-Erythrose 4-phosphate + D-Fructose 6-phosphate (R08575, EC 2.2.1.2). Catalysed by transaldolase: tal (PI93_017155).
8) D-Erythrose 4-phosphate + D-Xylulose 5-phosphate <=> D-Fructose 6-phosphate + D-Glyceraldehyde 3-phosphate. D-Fructose 6-phosphate + D-Glyceraldehyde 3-phosphate <=> D-Erythrose 4-phosphate + D-Xylulose 5-phosphate (R01067, EC 2.2.1.1). Catalysed by transketolase: tkt.
9) D-Fructose 6-phosphate <=> alpha-D-Glucose 6-phosphate. alpha-D-Glucose 6-phosphate <=> D-Fructose 6-phosphate (R13199, EC 5.3.1.9). Catalysed by glucose-6-phosphate isomerase: PI93_014245.
10) alpha-D-Glucose 6-phosphate <=> beta-D-Glucose 6-phosphate (R02739, EC 5.3.1.9). Catalysed by glucose-6-phosphate isomerase: PI93_014245.

Citrate cycle (TCA cycle, Krebs cycle) (module M00009, complete in this genome)
1) Acetyl-CoA + Oxaloacetate <=> Citrate. Citrate + CoA <=> Acetyl-CoA + H2O + Oxaloacetate (R00351, EC 2.3.3.1, 2.3.3.5). Catalysed by citrate synthase: PI93_015745, gltA (PI93_018250), PI93_020675; 2-methylcitrate synthase: prpC (PI93_012275).
2) Citrate => Isocitrate. Citrate <=> cis-Aconitate + H2O (R01325, EC 4.2.1.3). Catalysed by aconitate hydratase: acnA (PI93_018295); aconitate hydratase 2 / 2-methylisocitrate dehydratase: acnB (PI93_012670). Then: Isocitrate <=> cis-Aconitate + H2O (R01900, EC 4.2.1.3). Catalysed by aconitate hydratase: acnA; aconitate hydratase 2 / 2-methylisocitrate dehydratase: acnB. Alternatively: Citrate <=> Isocitrate (R01324, EC 4.2.1.3). Catalysed by aconitate hydratase: acnA; aconitate hydratase 2 / 2-methylisocitrate dehydratase: acnB.
3) Isocitrate => 2-Oxoglutarate. Isocitrate + NADP+ <=> Oxalosuccinate + NADPH + H+ (R01899, EC 1.1.1.42). Catalysed by isocitrate dehydrogenase: PI93_008670, PI93_011365. Then: Oxalosuccinate <=> 2-Oxoglutarate + CO2 (R00268, EC 1.1.1.42). Catalysed by isocitrate dehydrogenase: PI93_008670, PI93_011365. Alternatively: Isocitrate + NADP+ <=> 2-Oxoglutarate + CO2 + NADPH + H+ (R00267, EC 1.1.1.42). Catalysed by isocitrate dehydrogenase: PI93_008670, PI93_011365.
4) 2-Oxoglutarate + Enzyme N6-(lipoyl)lysine => [Dihydrolipoyllysine-residue succinyltransferase] S-succinyldihydrolipoyllysine. 2-Oxoglutarate + Thiamin diphosphate <=> 3-Carboxy-1-hydroxypropyl-ThPP + CO2 (R00621, EC 1.2.4.2). Catalysed by 2-oxoglutarate dehydrogenase E1 component: PI93_013610. Then: 3-Carboxy-1-hydroxypropyl-ThPP + Enzyme N6-(lipoyl)lysine <=> [Dihydrolipoyllysine-residue succinyltransferase] S-succinyldihydrolipoyllysine + Thiamin diphosphate (R03316, EC 1.2.4.2). Catalysed by 2-oxoglutarate dehydrogenase E1 component: PI93_013610. Alternatively: 2-Oxoglutarate + Enzyme N6-(lipoyl)lysine <=> [Dihydrolipoyllysine-residue succinyltransferase] S-succinyldihydrolipoyllysine + CO2 (R01700, EC 1.2.4.2). Catalysed by 2-oxoglutarate dehydrogenase E1 component: PI93_013610.
5) [Dihydrolipoyllysine-residue succinyltransferase] S-succinyldihydrolipoyllysine => Succinyl-CoA + Enzyme N6-(dihydrolipoyl)lysine. Succinyl-CoA + Enzyme N6-(dihydrolipoyl)lysine <=> CoA + [Dihydrolipoyllysine-residue succinyltransferase] S-succinyldihydrolipoyllysine (R02570, EC 2.3.1.61). Catalysed by 2-oxoglutarate dehydrogenase E2 component (dihydrolipoamide succinyltransferase): odhB (PI93_013615).
6) Enzyme N6-(dihydrolipoyl)lysine => Enzyme N6-(lipoyl)lysine. Enzyme N6-(dihydrolipoyl)lysine + NAD+ <=> Enzyme N6-(lipoyl)lysine + NADH + H+ (R07618, EC 1.8.1.4). Catalysed by dihydrolipoyl dehydrogenase: lpdA (PI93_013620), lpdA (PI93_017670).
7) Succinyl-CoA <=> Succinate. ATP + Succinate + CoA <=> ADP + Orthophosphate + Succinyl-CoA (R00405, EC 6.2.1.5). Catalysed by succinyl-CoA synthetase alpha subunit: sucD (PI93_007035); succinyl-CoA synthetase beta subunit: sucC (PI93_007030). Alternatively: Succinyl-CoA + Acetate <=> Acetyl-CoA + Succinate (R10343, EC 2.8.3.18). Catalysed by succinyl-CoA:acetate CoA-transferase: PI93_012165.
8) Succinate <=> Fumarate. Quinone + Succinate <=> Hydroquinone + Fumarate (R02164, EC 1.3.5.1). Catalysed by succinate dehydrogenase flavoprotein subunit: PI93_018265; succinate dehydrogenase iron-sulfur subunit: PI93_018260; succinate dehydrogenase cytochrome b subunit: sdhC (PI93_018275); succinate dehydrogenase membrane anchor subunit: sdhD (PI93_018270).
9) Fumarate <=> (S)-Malate. (S)-Malate <=> Fumarate + H2O (R01082, EC 4.2.1.2). Catalysed by fumarate hydratase, class I: PI93_004500; fumarate hydratase, class II: fumC (PI93_024460).
10) (S)-Malate => Oxaloacetate. (S)-Malate + NAD+ <=> Oxaloacetate + NADH + H+ (R00342, EC 1.1.1.37). Catalysed by malate dehydrogenase: PI93_018285. Alternatively: (S)-Malate + Quinone <=> Oxaloacetate + Hydroquinone (R00361, EC 1.1.5.4). Catalysed by malate dehydrogenase (quinone): mqo (PI93_015520).

Methylcitrate cycle (module M00982, complete in this genome)
1) Oxaloacetate + Propanoyl-CoA <=> 2-Methylcitrate. 2-Methylcitrate + CoA <=> Propanoyl-CoA + Oxaloacetate + H2O (R00931, EC 2.3.3.5). Catalysed by 2-methylcitrate synthase: prpC.
2) 2-Methylcitrate => 2-Methyl-trans-aconitate. 2-Methylcitrate <=> 2-Methyl-trans-aconitate + H2O (R11263, EC 4.2.1.117). Catalysed by 2-methylcitrate dehydratase (2-methyl-trans-aconitate forming): acnD (PI93_012280).
3) 2-Methyl-trans-aconitate <=> (Z)-But-2-ene-1,2,3-tricarboxylate (R11264, EC 5.3.3.-). Catalysed by 2-methylaconitate isomerase: prpF (PI93_012285).
- Alternative to steps 2-3: 2-Methylcitrate => (Z)-But-2-ene-1,2,3-tricarboxylate. 2-Methylcitrate <=> (Z)-But-2-ene-1,2,3-tricarboxylate + H2O (R04424, EC 4.2.1.79). Catalysed by 2-methylcitrate dehydratase: PI93_012290.
4) (Z)-But-2-ene-1,2,3-tricarboxylate <=> (2S,3R)-3-Hydroxybutane-1,2,3-tricarboxylate. (2S,3R)-3-Hydroxybutane-1,2,3-tricarboxylate <=> (Z)-But-2-ene-1,2,3-tricarboxylate + H2O (R04425, EC 4.2.1.99). Catalysed by aconitate hydratase 2 / 2-methylisocitrate dehydratase: acnB; aconitate hydratase A / 2-methylisocitrate dehydratase: acnA.
5) (2S,3R)-3-Hydroxybutane-1,2,3-tricarboxylate <=> Succinate. (2S,3R)-3-Hydroxybutane-1,2,3-tricarboxylate <=> Pyruvate + Succinate (R00409, EC 4.1.3.30). Catalysed by isocitrate/methylisocitrate lyase: aceA (PI93_016765); methylisocitrate lyase: prpB (PI93_012270).
6) Succinate <=> Fumarate. Reaction R02164 (PI93_018265, PI93_018260, sdhC, sdhD), as in step 8 of module M00009.
7) Fumarate <=> (S)-Malate. Reaction R01082 (PI93_004500, fumC), as in step 9 of module M00009.
8) (S)-Malate => Oxaloacetate. Reaction R00342 (PI93_018285), as in step 10 of module M00009. Alternatively: Reaction R00361 (mqo), as in step 10 of module M00009.

Glycolysis, core module involving three-carbon compounds (module M00002, complete in this genome)
1) Glycerone phosphate <=> D-Glyceraldehyde 3-phosphate. D-Glyceraldehyde 3-phosphate <=> Glycerone phosphate (R01015, EC 5.3.1.1). Catalysed by triosephosphate isomerase (TIM): PI93_018490.
2) D-Glyceraldehyde 3-phosphate <=> 3-Phospho-D-glyceroyl phosphate. D-Glyceraldehyde 3-phosphate + Orthophosphate + NAD+ <=> 3-Phospho-D-glyceroyl phosphate + NADH + H+ (R01061, EC 1.2.1.12). Catalysed by glyceraldehyde 3-phosphate dehydrogenase (phosphorylating): gap (PI93_006630).
3) 3-Phospho-D-glyceroyl phosphate <=> 3-Phospho-D-glycerate. ATP + 3-Phospho-D-glycerate <=> ADP + 3-Phospho-D-glyceroyl phosphate (R01512, EC 2.7.2.3). Catalysed by phosphoglycerate kinase: pgk (PI93_009975).
4) 3-Phospho-D-glycerate <=> 2-Phospho-D-glycerate. 2-Phospho-D-glycerate <=> 3-Phospho-D-glycerate (R01518, EC 5.4.2.11). Catalysed by 2,3-bisphosphoglycerate-dependent phosphoglycerate mutase: gpmA (PI93_002360); 2,3-bisphosphoglycerate-dependent phosphoglycerate mutase: PI93_004135.
5) 2-Phospho-D-glycerate <=> Phosphoenolpyruvate. 2-Phospho-D-glycerate <=> Phosphoenolpyruvate + H2O (R00658, EC 4.2.1.11). Catalysed by enolase 1/2/3: PI93_018605.
6) Phosphoenolpyruvate => Pyruvate. ATP + Pyruvate <=> ADP + Phosphoenolpyruvate (R00200, EC 2.7.1.40). Catalysed by pyruvate kinase: pyk (PI93_009980).

Glyoxylate cycle (module M00012, complete in this genome)
1) Acetyl-CoA + Oxaloacetate <=> Citrate. Reaction R00351 (PI93_015745, gltA, PI93_020675, prpC), as in step 1 of module M00009.
2) Citrate => cis-Aconitate. Reaction R01325 (acnA, acnB), as in step 2 of module M00009.
3) cis-Aconitate => Isocitrate. Reaction R01900 (acnA, acnB), as in step 2 of module M00009.
4) Isocitrate => Glyoxylate. Isocitrate <=> Succinate + Glyoxylate (R00479, EC 4.1.3.1). Catalysed by isocitrate/methylisocitrate lyase: aceA.
5) Acetyl-CoA + Glyoxylate <=> (S)-Malate. (S)-Malate + CoA <=> Acetyl-CoA + H2O + Glyoxylate (R00472, EC 2.3.3.9). Catalysed by malate synthase: PI93_000530, PI93_016745.
6) (S)-Malate <=> Oxaloacetate. Reaction R00342 (PI93_018285), as in step 10 of module M00009.

Entner-Doudoroff pathway, glucose-6P => glyceraldehyde-3P + pyruvate (module M00008, complete in this genome)
1) beta-D-Glucose 6-phosphate => D-Glucono-1,5-lactone 6-phosphate. Reaction R02736 (zwf), as in step 1 of module M00004.
2) D-Glucono-1,5-lactone 6-phosphate => 6-Phospho-D-gluconate. Reaction R02035 (pgl), as in step 2 of module M00004.
3) 6-Phospho-D-gluconate => 2-Dehydro-3-deoxy-6-phospho-D-gluconate. 6-Phospho-D-gluconate <=> 2-Dehydro-3-deoxy-6-phospho-D-gluconate + H2O (R02036, EC 4.2.1.12). Catalysed by phosphogluconate dehydratase: PI93_004175, PI93_022380.
4) 2-Dehydro-3-deoxy-6-phospho-D-gluconate <=> D-Glyceraldehyde 3-phosphate + Pyruvate (R05605, EC 4.1.2.14). Catalysed by 2-dehydro-3-deoxyphosphogluconate aldolase / (4S)-4-hydroxy-2-oxoglutarate aldolase: eda (PI93_004180).

Glycine cleavage system (module M00621, complete in this genome)
1) Glycine + Lipoylprotein <=> [Protein]-S8-aminomethyldihydrolipoyllysine + CO2 (R03425, EC 1.4.4.2). Catalysed by glycine cleavage system P protein (glycine dehydrogenase): gcvP (PI93_023810).
2) [Protein]-S8-aminomethyldihydrolipoyllysine + Tetrahydrofolate <=> Dihydrolipoylprotein + 5,10-Methylenetetrahydrofolate + Ammonia (R04125, EC 2.1.2.10). Catalysed by glycine cleavage system T protein (aminomethyltransferase): gcvT (PI93_023820).
3) Dihydrolipoylprotein => Lipoylprotein. Dihydrolipoylprotein + NAD+ <=> Lipoylprotein + NADH + H+ (R03815, EC 1.8.1.4). Catalysed by dihydrolipoyl dehydrogenase: lpdA.
4) From the substrate of step 2: Glycine + Tetrahydrofolate => Ammonia + 5,10-Methylenetetrahydrofolate. Glycine + Tetrahydrofolate + NAD+ <=> 5,10-Methylenetetrahydrofolate + Ammonia + CO2 + NADH + H+ (R01221, EC 1.4.1.27). Catalysed by glycine cleavage system P protein (glycine dehydrogenase): gcvP; dihydrolipoyl dehydrogenase: lpdA; glycine cleavage system T protein (aminomethyltransferase): gcvT; glycine cleavage system H protein: gcvH (PI93_023815).

Serine biosynthesis, glycerate-3P => serine (module M00020, complete in this genome)
1) 3-Phospho-D-glycerate => 3-Phosphonooxypyruvate. 3-Phospho-D-glycerate + NAD+ <=> 3-Phosphonooxypyruvate + NADH + H+ (R01513, EC 1.1.1.95). Catalysed by D-3-phosphoglycerate dehydrogenase / 2-oxoglutarate reductase: PI93_000805.
2) 3-Phosphonooxypyruvate => O-Phospho-L-serine. O-Phospho-L-serine + 2-Oxoglutarate <=> 3-Phosphonooxypyruvate + L-Glutamate (R04173, EC 2.6.1.52). Catalysed by phosphoserine aminotransferase: serC (PI93_021960).
3) O-Phospho-L-serine => L-Serine. O-Phospho-L-serine + H2O <=> L-Serine + Orthophosphate (R00582, EC 3.1.3.3). Catalysed by phosphoserine phosphatase: serB (PI93_013840).

Reductive pentose phosphate cycle (Calvin cycle) (module M00165, partly present)
1) CO2 + D-Ribulose 1,5-bisphosphate => 3-Phospho-D-glycerate. Reaction R00024. No gene is listed for this step.
2) 3-Phospho-D-glycerate <=> 3-Phospho-D-glyceroyl phosphate. Reaction R01512 (pgk), as in step 3 of module M00002.
3) 3-Phospho-D-glyceroyl phosphate <=> D-Glyceraldehyde 3-phosphate. Reaction R01061 (gap), as in step 2 of module M00002.
4) D-Glyceraldehyde 3-phosphate <=> Glycerone phosphate. Reaction R01015 (PI93_018490), as in step 1 of module M00002.
5) D-Glyceraldehyde 3-phosphate + Glycerone phosphate <=> D-Fructose 1,6-bisphosphate. D-Fructose 1,6-bisphosphate <=> Glycerone phosphate + D-Glyceraldehyde 3-phosphate (R01068, EC 4.1.2.13). Catalysed by fructose-bisphosphate aldolase, class II: PI93_009985.
6) D-Fructose 1,6-bisphosphate => D-Fructose 6-phosphate. D-Fructose 1,6-bisphosphate + H2O <=> D-Fructose 6-phosphate + Orthophosphate (R00762, EC 3.1.3.11). Catalysed by fructose-1,6-bisphosphatase I: PI93_011020.
7) D-Fructose 6-phosphate + D-Glyceraldehyde 3-phosphate <=> D-Erythrose 4-phosphate + D-Xylulose 5-phosphate. Reaction R01067 (tkt), as in step 8 of module M00004.
8) D-Erythrose 4-phosphate + Glycerone phosphate => Sedoheptulose 1,7-bisphosphate. Sedoheptulose 1,7-bisphosphate <=> Glycerone phosphate + D-Erythrose 4-phosphate (R01829, EC 4.1.2.13). Catalysed by fructose-bisphosphate aldolase, class II: PI93_009985.
9) From the product of step 7: D-Erythrose 4-phosphate + D-Fructose 6-phosphate <=> Sedoheptulose 7-phosphate + D-Glyceraldehyde 3-phosphate. Reaction R08575 (tal), as in step 7 of module M00004.
10) From the product of step 8: Sedoheptulose 1,7-bisphosphate => Sedoheptulose 7-phosphate. Reaction R01845. No gene is listed for this step.
11) Sedoheptulose 7-phosphate + D-Glyceraldehyde 3-phosphate <=> D-Ribose 5-phosphate + D-Xylulose 5-phosphate. Reaction R01641 (tkt), as in step 6 of module M00004.
12) D-Ribose 5-phosphate <=> D-Ribulose 5-phosphate. Reaction R01056 (rpiA), as in step 5 of module M00004.
13) From the product of step 11: D-Xylulose 5-phosphate <=> D-Ribulose 5-phosphate. Reaction R01529 (PI93_006120), as in step 4 of module M00004.
14) D-Ribulose 5-phosphate => D-Ribulose 1,5-bisphosphate. Reaction R01523. No gene is listed for this step.

Photorespiration (module M00532, partly present)
1) D-Ribulose 1,5-bisphosphate => 2-Phosphoglycolate + 3-Phospho-D-glycerate. Reaction R03140. No gene is listed for this step.
2) 2-Phosphoglycolate => Glycolate. Reaction R01334. No gene is listed for this step.
3) Glycolate + Oxygen => Glyoxylate + Hydrogen peroxide. Reaction R00475. No gene is listed for this step.
4) Hydrogen peroxide => Oxygen. 2 Hydrogen peroxide <=> Oxygen + 2 H2O (R00009, EC 1.11.1.6). Catalysed by catalase: PI93_001575, PI93_004425.
5) From the product of step 3: Glyoxylate + L-Glutamate => 2-Oxoglutarate + Glycine. Glycine + 2-Oxoglutarate <=> Glyoxylate + L-Glutamate (R00372, EC 2.6.1.44). Catalysed by alanine-glyoxylate transaminase / serine-glyoxylate transaminase / serine-pyruvate transaminase: PI93_010495.
- Alternative to step 5: Glyoxylate => Glycine. L-Alanine + Glyoxylate <=> Pyruvate + Glycine (R00369, EC 2.6.1.44). Catalysed by alanine-glyoxylate transaminase / serine-glyoxylate transaminase / serine-pyruvate transaminase: PI93_010495.
6) Glycine => L-Serine. 5,10-Methylenetetrahydrofolate + Glycine + H2O <=> Tetrahydrofolate + L-Serine (R00945, EC 2.1.2.1). Catalysed by glycine hydroxymethyltransferase: PI93_010830.
7) L-Serine + Glyoxylate <=> Hydroxypyruvate + Glycine (R00588, EC 2.6.1.45). Catalysed by alanine-glyoxylate transaminase / serine-glyoxylate transaminase / serine-pyruvate transaminase: PI93_010495.
8) Hydroxypyruvate => D-Glycerate. Reaction R01388 or R01392. No gene is listed for this step.
9) D-Glycerate => 3-Phospho-D-glycerate. Reaction R01514. No gene is listed for this step.
10) From the product of step 7: Glycine => Ammonia. Reaction R01221 (gcvP, lpdA, gcvT, gcvH), as in step 4 of module M00621.

C4-dicarboxylic acid cycle, NADP - malic enzyme type (module M00172, partly present)
1) Phosphoenolpyruvate => Oxaloacetate. Orthophosphate + Oxaloacetate <=> H2O + Phosphoenolpyruvate + CO2 (R00345, EC 4.1.1.31). Catalysed by phosphoenolpyruvate carboxylase: PI93_021665.
2) Oxaloacetate <=> (S)-Malate. Reaction R00343. No gene is listed for this step.
3) (S)-Malate <=> Pyruvate + CO2. (S)-Malate + NADP+ <=> Pyruvate + CO2 + NADPH + H+ (R00216, EC 1.1.1.40). Catalysed by malate dehydrogenase (oxaloacetate-decarboxylating)(NADP+): PI93_006590, PI93_008950, PI93_023265.
4) Pyruvate => Phosphoenolpyruvate. Reaction R00206. No gene is listed for this step.

Further reactions
- Acetyl-CoA => Malonyl-CoA. ATP + Acetyl-CoA + HCO3- <=> ADP + Orthophosphate + Malonyl-CoA (R00742, EC 6.4.1.2). Catalysed by acetyl-CoA carboxylase, biotin carboxylase subunit: accC (PI93_006500), PI93_015335; acetyl-CoA carboxylase carboxyl transferase subunit alpha: PI93_018050; acetyl-CoA carboxylase carboxyl transferase subunit beta: PI93_018190; acetyl-CoA carboxylase biotin carboxyl carrier protein: PI93_006505.
- Crotonoyl-CoA <=> (S)-3-Hydroxybutanoyl-CoA. (S)-3-Hydroxybutanoyl-CoA <=> Crotonoyl-CoA + H2O (R03026, EC 4.2.1.150). Catalysed by short-chain-enoyl-CoA hydratase: PI93_019965.
- (S)-3-Hydroxybutanoyl-CoA <=> Acetoacetyl-CoA. (S)-3-Hydroxybutanoyl-CoA + NAD+ <=> Acetoacetyl-CoA + NADH + H+ (R01975, EC 1.1.1.35). Catalysed by 3-hydroxyacyl-CoA dehydrogenase: PI93_004010, PI93_014320.
- Acetoacetyl-CoA <=> Acetyl-CoA. 2 Acetyl-CoA <=> CoA + Acetoacetyl-CoA (R00238, EC 2.3.1.9). Catalysed by acetyl-CoA C-acetyltransferase: PI93_001970, PI93_009360, PI93_013805, PI93_013830, PI93_014170.
- Pyruvate => Phosphoenolpyruvate. ATP + Pyruvate + H2O <=> AMP + Phosphoenolpyruvate + Orthophosphate (R00199, EC 2.7.9.2). Catalysed by pyruvate, water dikinase: ppsA (PI93_016530).
- Acetoacetyl-CoA <=> (R)-3-Hydroxybutanoyl-CoA. (R)-3-Hydroxybutanoyl-CoA + NADP+ <=> Acetoacetyl-CoA + NADPH + H+ (R01977, EC 1.1.1.36). Catalysed by acetoacetyl-CoA reductase: PI93_013810, phbB (PI93_014695).
- alpha-D-Glucose => alpha-D-Glucose 6-phosphate. ATP + alpha-D-Glucose <=> ADP + alpha-D-Glucose 6-phosphate (R01786, EC 2.7.1.2). Catalysed by glucokinase: PI93_022365.
- Acetyl phosphate <=> Acetyl-CoA. Acetyl-CoA + Orthophosphate <=> CoA + Acetyl phosphate (R00230, EC 2.3.1.8). Catalysed by phosphate acetyltransferase: pta (PI93_003595).
- Acetate => Acetyl-CoA. ATP + Acetate + CoA <=> AMP + Diphosphate + Acetyl-CoA (R00235, EC 6.2.1.1). Catalysed by acetyl-CoA synthetase: acs (PI93_004515), PI93_012865, PI93_013550, PI93_020240.
- 10-Formyltetrahydrofolate => 5,10-Methenyltetrahydrofolate. 5,10-Methenyltetrahydrofolate + H2O <=> 10-Formyltetrahydrofolate + H+ (R01655, EC 3.5.4.9). Catalysed by methylenetetrahydrofolate dehydrogenase (NADP+) / methenyltetrahydrofolate cyclohydrolase: folD (PI93_017700).
- 5,10-Methenyltetrahydrofolate => 5,10-Methylenetetrahydrofolate. 5,10-Methylenetetrahydrofolate + NADP+ <=> 5,10-Methenyltetrahydrofolate + NADPH (R01220, EC 1.5.1.5). Catalysed by methylenetetrahydrofolate dehydrogenase (NADP+) / methenyltetrahydrofolate cyclohydrolase: folD.
- 5,10-Methylenetetrahydrofolate => 5-Methyltetrahydrofolate. 5-Methyltetrahydrofolate + NAD+ <=> 5,10-Methylenetetrahydrofolate + NADH + H+ (R07168, EC 1.5.1.54). Catalysed by methylenetetrahydrofolate reductase (NADH): metF (PI93_001330).
- 3-Oxopropanoate => Acetyl-CoA. 3-Oxopropanoate + CoA + NAD+ <=> Acetyl-CoA + CO2 + NADH + H+ (R00705, EC 1.2.1.18, 1.2.1.27). Catalysed by malonate-semialdehyde dehydrogenase (acetylating) / methylmalonate-semialdehyde dehydrogenase: mmsA (PI93_003695), mmsA (PI93_007395).
- 3-Oxopropanoate => Acetyl-CoA. 3-Oxopropanoate + CoA + NADP+ <=> Acetyl-CoA + CO2 + NADPH + H+ (R00706, EC 1.2.1.18). Catalysed by malonate-semialdehyde dehydrogenase (acetylating) / methylmalonate-semialdehyde dehydrogenase: mmsA.
- 2-Dehydro-3-deoxy-D-gluconate => 2-Dehydro-3-deoxy-6-phospho-D-gluconate. ATP + 2-Dehydro-3-deoxy-D-gluconate <=> ADP + 2-Dehydro-3-deoxy-6-phospho-D-gluconate (R01541, EC 2.7.1.45). Catalysed by 2-dehydro-3-deoxygluconokinase: PI93_013825.
- L-Serine => O-Acetyl-L-serine. L-Serine + Acetyl-CoA <=> O-Acetyl-L-serine + CoA (R00586, EC 2.3.1.30). Catalysed by serine O-acetyltransferase: PI93_015260, cysE (PI93_018085).
- D-Ribose 5-phosphate <=> 5-Phospho-alpha-D-ribose 1-diphosphate. ATP + D-Ribose 5-phosphate <=> AMP + 5-Phospho-alpha-D-ribose 1-diphosphate (R01049, EC 2.7.6.1). Catalysed by ribose-phosphate pyrophosphokinase: prs (PI93_002605).
- 2-Oxoglutarate <=> L-Glutamate. L-Glutamate + NADP+ + H2O <=> 2-Oxoglutarate + Ammonia + NADPH + H+ (R00248, EC 1.4.1.3). Catalysed by glutamate dehydrogenase (NAD(P)+): PI93_004040.
- Pyruvate => Acetyl-CoA. Pyruvate + CoA + NAD+ <=> Acetyl-CoA + CO2 + NADH + H+ (R00209, EC 1.2.1.104). Catalysed by pyruvate dehydrogenase E1 component: aceE (PI93_007340), aceE (PI93_017685); dihydrolipoyl dehydrogenase: lpdA; pyruvate dehydrogenase E2 component (dihydrolipoyllysine-residue acetyltransferase): aceF (PI93_017680).
- Crotonoyl-CoA => Butanoyl-CoA. Butanoyl-CoA + NAD+ <=> Crotonoyl-CoA + NADH + H+ (R01171, EC 1.3.1.44). Catalysed by enoyl-[acyl-carrier protein] reductase / trans-2-enoyl-CoA reductase (NAD+): fabV (PI93_010265).
- (S)-3-Hydroxybutanoyl-CoA <=> Acetoacetyl-CoA. (S)-3-Hydroxybutanoyl-CoA + NADP+ <=> Acetoacetyl-CoA + NADPH + H+ (R01976, EC 1.1.1.157). Catalysed by 3-hydroxybutyryl-CoA dehydrogenase: PI93_001800, PI93_018355.
- 2-Oxoglutarate => Succinyl-CoA. 2-Oxoglutarate + CoA + NAD+ <=> Succinyl-CoA + CO2 + NADH + H+ (R08549, EC 1.2.1.105). Catalysed by 2-oxoglutarate dehydrogenase E1 component: PI93_013610; dihydrolipoyl dehydrogenase: lpdA; 2-oxoglutarate dehydrogenase E2 component (dihydrolipoamide succinyltransferase): odhB.
- alpha-D-Glucose 6-phosphate <=> beta-D-Fructose 6-phosphate (R02740, EC 5.3.1.9). Catalysed by glucose-6-phosphate isomerase: PI93_014245.
- L-Serine => Ammonia + Pyruvate. L-Serine <=> Pyruvate + Ammonia (R00220, EC 4.3.1.17, 4.3.1.19). Catalysed by L-serine dehydratase: PI93_023805; threonine dehydratase: ilvA (PI93_003900), PI93_013860.
- Formate => CO2. Formate + NAD+ <=> H+ + CO2 + NADH (R00519, EC 1.17.1.9). Catalysed by formate dehydrogenase: PI93_003345; formate dehydrogenase major subunit: PI93_016145, fdnG (PI93_019905), PI93_020075; formate dehydrogenase iron-sulfur subunit: PI93_016150, fdxH (PI93_019900), PI93_020070; formate dehydrogenase subunit delta: PI93_016135, PI93_020080; formate dehydrogenase subunit gamma: PI93_016155, PI93_019895, PI93_020065.
- D-Gluconic acid => 6-Phospho-D-gluconate. ATP + D-Gluconic acid <=> ADP + 6-Phospho-D-gluconate (R01737, EC 2.7.1.12). Catalysed by gluconokinase: PI93_004190.
- Formaldehyde => Formate. S-Formylglutathione + H2O <=> Formate + Glutathione (R00527, EC 3.1.2.12). Catalysed by S-formylglutathione hydrolase: fghA (PI93_017385).
- Formaldehyde => Formate. S-(Hydroxymethyl)glutathione + NAD+ <=> S-Formylglutathione + NADH + H+ (R06983, EC 1.1.1.284). Catalysed by S-(hydroxymethyl)glutathione dehydrogenase / alcohol dehydrogenase: PI93_007475.
- Links beta-D-Glucose and D-Glucono-1,5-lactone. beta-D-Glucose + NAD+ <=> D-Glucono-1,5-lactone + NADH + H+ (R01520, EC 1.1.1.47). Catalysed by glucose 1-dehydrogenase: PI93_011495.
- Links beta-D-Glucose and D-Glucono-1,5-lactone. beta-D-Glucose + NADP+ <=> D-Glucono-1,5-lactone + NADPH + H+ (R01521, EC 1.1.1.47). Catalysed by glucose 1-dehydrogenase: PI93_011495.

Modules complete in this genome
- Serine biosynthesis, glycerate-3P => serine (M00020)
- Citrate cycle, first carbon oxidation, oxaloacetate => 2-oxoglutarate (M00010)
- Citrate cycle, second carbon oxidation, 2-oxoglutarate => oxaloacetate (M00011)
- Glyoxylate cycle (M00012)
- Glycolysis, core module involving three-carbon compounds (M00002)
- Pentose phosphate pathway (Pentose phosphate cycle) (M00004)
- PRPP biosynthesis, ribose-5P => PRPP (M00005)
- Pentose phosphate pathway, oxidative phase, glucose-6P => ribulose-5P (M00006)
- Pentose phosphate pathway, non-oxidative phase, fructose-6P => ribose-5P (M00007)
- Entner-Doudoroff pathway, glucose-6P => glyceraldehyde-3P + pyruvate (M00008)
- Citrate cycle (TCA cycle, Krebs cycle) (M00009)
- Glycine cleavage system (M00621)
- CAM (Crassulacean acid metabolism), dark (M00168)
- Pyruvate oxidation, pyruvate => acetyl-CoA (M00307)
- Methylcitrate cycle (M00982)
